Model Exported from COBRA Toolbox (emilpaulitz/PCM): MetaCyc:sulfate activation for sulfonation
Organism: an organism or community that the file does not name
6 reactions and 6 genes.

1. ATP sulfurylase (ATPSL_h_EXP_1), EC 2.7.7.4
   Adenosine 5-triphosphate + H+, proton + Sulfate + 7.90995 prot_G00723 -> Diphosphate, Pyrophosphate + Adenosine 5-phosphosulfate  (chloroplast)
   Genes: ATZin9_3G32050

2. ATP:adenylylsulfate 3'-phosphotransferase (R00509_EXP_1), EC 2.7.1.25
   Adenosine 5-triphosphate + 3 H+, proton + Adenosine 5-phosphosulfate + 0.165483 prot_Q43295 -> Adenosine 5-diphosphate + 3'-Phosphoadenylyl sulfate  (chloroplast)
   Genes: At2g14750
   Note: Imported from aragem model, gpr from Uniprot

3. ATP:adenylylsulfate 3'-phosphotransferase (R00509_EXP_2), EC 2.7.1.25
   Adenosine 5-triphosphate + 3 H+, proton + Adenosine 5-phosphosulfate + 0.17765 prot_O49196 -> Adenosine 5-diphosphate + 3'-Phosphoadenylyl sulfate  (chloroplast)
   Genes: At4g39940
   Note: Imported from aragem model, gpr from Uniprot

4. ATP:adenylylsulfate 3'-phosphotransferase (R00509_EXP_3), EC 2.7.1.25
   Adenosine 5-triphosphate + 3 H+, proton + Adenosine 5-phosphosulfate + 0.18925 prot_Q84JF0 -> Adenosine 5-diphosphate + 3'-Phosphoadenylyl sulfate  (chloroplast)
   Genes: At5g67520
   Note: Imported from aragem model, gpr from Uniprot

5. ATP sulfurylase (ATPSL_h_EXP_2), EC 2.7.7.4
   Adenosine 5-triphosphate + H+, proton + Sulfate + 5.74855 prot_G01069 -> Diphosphate, Pyrophosphate + Adenosine 5-phosphosulfate  (chloroplast)
   Genes: ATZin9_4G22360

6. ATP sulfurylase (ATPSL_h_EXP_3), EC 2.7.7.4
   Adenosine 5-triphosphate + H+, proton + Sulfate + 5.76277 prot_G01247 -> Diphosphate, Pyrophosphate + Adenosine 5-phosphosulfate  (chloroplast)
   Genes: ATZin9_5G42630

Genes: ATZin9_3G32050, ATZin9_4G22360, ATZin9_5G42630, At2g14750, At4g39940, At5g67520